The Consensus Genome-Scale Metabolic Model of Yeast (hongzhonglu/digital_cell_course): Transport [c, gm]
Organism: Saccharomyces cerevisiae S288C
6 reactions.

reaction | equation | compartment | EC | gene rule | PMID
H2O transport, cytoplasm-Golgi membrane | H2O [cytoplasm] <=> H2O [Golgi membrane] | several | - | - | -
phosphate transport, cytoplasm-Golgi membrane | phosphate [cytoplasm] <=> phosphate [Golgi membrane] | several | - | - | -
H+ transport, cytoplasm-Golgi membrane | H+ [cytoplasm] <=> H+ [Golgi membrane] | several | - | - | -
carbon dioxide transport, cytoplasm-Golgi membrane | carbon dioxide [cytoplasm] <=> carbon dioxide [Golgi membrane] | several | - | - | -
ATP transport, cytoplasm-Golgi membrane | ATP [cytoplasm] <=> ATP [Golgi membrane] | several | - | - | -
ADP transport, cytoplasm-Golgi membrane | ADP [cytoplasm] <=> ADP [Golgi membrane] | several | - | - | -